Streptomycin biosynthesis in Bacillus subtilis subsp. subtilis str. BAB-1
Subsystem of Path2Models BMID000000142613, a genome-scale metabolic model of Bacillus subtilis subsp. subtilis str. BAB-1. It holds 8 reactions and 9 genes.
The model assigns no subsystems; reactions are grouped by the KEGG pathway of their KEGG reaction, so a group may be only a fragment of its pathway. Arrows are two-way because the pipeline did not curate directions.

- H(+) + beta-D-glucose 6-phosphate(2-) + ADP <-> ATP + D-glucopyranose in the intracellular. ATP:D-glucose 6-phosphotransferase (EC 2.7.1.1, 2.7.1.2), encoded by I653_11945.
- H2O + 1D-myo-inositol 3-phosphate(2-) <-> myo-inositol + phosphate in the intracellular. 1D-myo-Inositol 3-phosphate phosphohydrolase (EC 3.1.3.25), encoded by I653_07540.
- H(+) + NADH(2-) + 2,4,6/3,5-pentahydroxycyclohexanone <-> myo-inositol + NAD(+) in the intracellular. myo-Inositol:NAD+ 2-oxidoreductase (EC 1.1.1.18), encoded by I653_13220 or I653_19510.
- H(+) + dTDP-4-dehydro-6-deoxy-L-mannose(2-) + NADPH <-> NADP(+) + dTDP-6-deoxy-beta-L-mannose in the intracellular. dTDP-6-deoxy-L-talose:NADP+ 4-oxidoreductase (EC 1.1.1.133, 1.1.1.134), encoded by I653_18555.
- dTDP-4-dehydro-6-deoxy-L-mannose(2-) <-> dTDP-4-dehydro-6-deoxy-alpha-D-glucose in the intracellular. dTDP-4-dehydro-6-deoxy-D-glucose 3,5-epimerase (EC 5.1.3.13), encoded by I653_18550.
- H2O + dTDP-4-dehydro-6-deoxy-alpha-D-glucose <-> dTDP-alpha-D-glucose in the intracellular. dTDPglucose 4,6-hydro-lyase (EC 4.2.1.46), encoded by I653_18560.
- H(+) + diphosphate(3-) + dTDP-alpha-D-glucose <-> H(+) + dTTP(3-) + alpha-D-glucose 1-phosphate(2-) in the intracellular. dTTP:alpha-D-glucose-1-phosphate thymidylyltransferase (EC 2.7.7.24, 2.7.7.33), encoded by I653_18565.
- beta-D-glucose 6-phosphate(2-) <-> alpha-D-glucose 1-phosphate(2-) in the intracellular. alpha-D-Glucose 1-phosphate 1,6-phosphomutase (EC 5.4.2.2, 5.4.2.5), encoded by I653_04680.